One subsystem of GCA_900106755.1 (dienerlab/2026_strain_course), a genome-scale metabolic model of an organism or community that the file does not name: 7 reactions and 4 genes.

1. L-Aspartate:2-oxoglutarate aminotransferase, EC 2.6.1.1, 2.6.1.57, 2.6.1.27
   2-Oxoglutarate + L-Aspartate <=> L-Glutamate + Oxaloacetate  (cytosol)
   Genes: FNNN01000009_1_19 or FNNN01000012_1_46 or FNNN01000016_1_29 or FNNN01000024_1_76

2. L-Phenylalanine:2-oxoglutarate aminotransferase, EC 2.6.1.1, 2.6.1.57, 2.6.1.27
   2-Oxoglutarate + L-Phenylalanine <=> L-Glutamate + Phenylpyruvate  (cytosol)
   Genes: FNNN01000009_1_19 or FNNN01000012_1_46 or FNNN01000016_1_29 or FNNN01000024_1_76

3. L-Tyrosine:2-oxoglutarate aminotransferase, EC 2.6.1.1, 2.6.1.57, 2.6.1.27
   2-Oxoglutarate + L-Tyrosine <=> L-Glutamate + p-hydroxyphenylpyruvate  (cytosol)
   Genes: FNNN01000009_1_19 or FNNN01000012_1_46 or FNNN01000016_1_29 or FNNN01000024_1_76

4. L-Cysteine:2-oxoglutarate aminotransferase, EC 2.6.1.1, 2.6.1.57, 2.6.1.27
   2-Oxoglutarate + L-Cysteine <=> L-Glutamate + Mercaptopyruvate  (cytosol)
   Genes: FNNN01000009_1_19 or FNNN01000012_1_46 or FNNN01000016_1_29 or FNNN01000024_1_76

5. L-Cysteate:2-oxoglutarate aminotransferase, EC 2.6.1.1, 2.6.1.57, 2.6.1.27
   2-Oxoglutarate + L-Cysteate <=> L-Glutamate + 3-Sulfopyruvate  (cytosol)
   Genes: FNNN01000009_1_19 or FNNN01000012_1_46 or FNNN01000016_1_29 or FNNN01000024_1_76

6. 3-Sulfino-L-alanine:2-oxoglutarate aminotransferase, EC 2.6.1.1, 2.6.1.57, 2.6.1.27
   2-Oxoglutarate + 3-Sulfinoalanine <=> L-Glutamate + 3-Sulfinopyruvate  (cytosol)
   Genes: FNNN01000009_1_19 or FNNN01000012_1_46 or FNNN01000016_1_29 or FNNN01000024_1_76

7. L-erythro-4-Hydroxyglutamate:2-oxoglutarate aminotransferase, EC 2.6.1.1, 2.6.1.57, 2.6.1.27
   2-Oxoglutarate + (2S,4R)-2-amino-4-hydroxypentanedioate <=> L-Glutamate + (2R)-2-hydroxy-4-oxopentanedioate  (cytosol)
   Genes: FNNN01000009_1_19 or FNNN01000012_1_46 or FNNN01000016_1_29 or FNNN01000024_1_76

Subsystem: sulfolactate degradation III